# Metabolic pathways - Dickeya fangzhongdai DSM 101947 (part 4 of 9)
KEGG pathway dfn01100
Organism: Dickeya fangzhongdai DSM 101947 (Prokaryotes > Bacteria > Enterobacteria > Dickeya)
Projected from a reference pathway through KEGG orthologs, so not all of it need apply to this organism.

## Guanine ribonucleotide biosynthesis, IMP => GDP,GTP (module M00050, complete in this genome)
2) Xanthosine 5'-phosphate <=> GMP. ATP + Xanthosine 5'-phosphate + Ammonia <=> AMP + Diphosphate + GMP (R01230, EC 6.3.5.2). Catalysed by GMP synthase (glutamine-hydrolysing): CVE23_14610, guaA (CVE23_16250). Alternatively: ATP + Xanthosine 5'-phosphate + L-Glutamine + H2O <=> AMP + Diphosphate + GMP + L-Glutamate (R01231, EC 6.3.5.2). Catalysed by GMP synthase (glutamine-hydrolysing): CVE23_14610, guaA.
3) GMP <=> GDP. ATP + GMP <=> ADP + GDP (R00332, EC 2.7.4.8). Catalysed by guanylate kinase: CVE23_22050.
4) GDP <=> GTP. ATP + GDP <=> ADP + GTP (R00330, EC 2.7.4.6). Catalysed by nucleoside-diphosphate kinase: CVE23_16325.

## Pyrimidine ribonucleotide biosynthesis, UMP => UDP/UTP,CDP/CTP (module M00052, complete in this genome)
1) UMP <=> UDP. ATP + UMP <=> ADP + UDP (R00158, EC 2.7.4.22). Catalysed by uridylate kinase: CVE23_05385.
2) UDP <=> UTP. ATP + UDP <=> ADP + UTP (R00156, EC 2.7.4.6). Catalysed by nucleoside-diphosphate kinase: CVE23_16325.
3) UTP <=> CTP. ATP + UTP + Ammonia <=> ADP + Orthophosphate + CTP (R00571, EC 6.3.4.2). Catalysed by CTP synthase: pyrG (CVE23_17745). Alternatively: ATP + UTP + L-Glutamine + H2O <=> ADP + Orthophosphate + CTP + L-Glutamate (R00573, EC 6.3.4.2). Catalysed by CTP synthase: pyrG.
4) CTP <=> CDP. ATP + CDP <=> ADP + CTP (R00570, EC 2.7.4.6). Catalysed by nucleoside-diphosphate kinase: CVE23_16325.

## Glucuronate degradation, glucuronate => pyruvate + glyceraldehyde-3P (module M00061, complete in this genome)
1) D-Glucuronate <=> D-Fructuronate (R01482, EC 5.3.1.12). Catalysed by glucuronate isomerase: CVE23_03355.
2) D-Fructuronate <=> D-Mannonate. D-Mannonate + NAD+ <=> D-Fructuronate + NADH + H+ (R02454, EC 1.1.1.57). Catalysed by fructuronate reductase: CVE23_04095.
3) D-Mannonate <=> 2-Dehydro-3-deoxy-D-gluconate. D-Mannonate <=> 2-Dehydro-3-deoxy-D-gluconate + H2O (R05606, EC 4.2.1.8). Catalysed by mannonate dehydratase: uxuA (CVE23_21845).
4) 2-Dehydro-3-deoxy-D-gluconate <=> 2-Dehydro-3-deoxy-6-phospho-D-gluconate. ATP + 2-Dehydro-3-deoxy-D-gluconate <=> ADP + 2-Dehydro-3-deoxy-6-phospho-D-gluconate (R01541, EC 2.7.1.45). Catalysed by 2-dehydro-3-deoxygluconokinase: CVE23_21640.
5) 2-Dehydro-3-deoxy-6-phospho-D-gluconate <=> Pyruvate + D-Glyceraldehyde 3-phosphate. 2-Dehydro-3-deoxy-6-phospho-D-gluconate <=> D-Glyceraldehyde 3-phosphate + Pyruvate (R05605, EC 4.1.2.14). Catalysed by 2-dehydro-3-deoxyphosphogluconate aldolase / (4S)-4-hydroxy-2-oxoglutarate aldolase: CVE23_10675.

## ADP-LDmanHep biosynthesis, sedoheptulose-7P => ADP-LDmanHep (module M00064, complete in this genome)
1) Sedoheptulose 7-phosphate <=> D-glycero-beta-D-manno-Heptose 7-phosphate (R05645, EC 5.3.1.28). Catalysed by D-sedoheptulose 7-phosphate isomerase: gmhA (CVE23_17340).
2) D-glycero-beta-D-manno-Heptose 7-phosphate <=> D-glycero-beta-D-manno-Heptose 1,7-bisphosphate. ATP + D-glycero-beta-D-manno-Heptose 7-phosphate <=> ADP + D-glycero-beta-D-manno-Heptose 1,7-bisphosphate (R05646, EC 2.7.1.167). Catalysed by D-beta-D-heptose 7-phosphate kinase / D-beta-D-heptose 1-phosphate adenosyltransferase: CVE23_17840.
3) D-glycero-beta-D-manno-Heptose 1,7-bisphosphate <=> D-glycero-beta-D-manno-Heptose 1-phosphate. D-glycero-beta-D-manno-Heptose 1,7-bisphosphate + H2O <=> D-glycero-beta-D-manno-Heptose 1-phosphate + Orthophosphate (R05647, EC 3.1.3.82). Catalysed by D-glycero-D-manno-heptose 1,7-bisphosphate phosphatase: CVE23_17590.
4) D-glycero-beta-D-manno-Heptose 1-phosphate <=> ADP-D-glycero-beta-D-manno-heptose. ATP + D-glycero-beta-D-manno-Heptose 1-phosphate <=> Diphosphate + ADP-D-glycero-beta-D-manno-heptose (R05644, EC 2.7.7.70). Catalysed by D-beta-D-heptose 7-phosphate kinase / D-beta-D-heptose 1-phosphate adenosyltransferase: CVE23_17840.
5) ADP-D-glycero-beta-D-manno-heptose <=> ADP-L-glycero-beta-D-manno-heptose (R05176, EC 5.1.3.20). Catalysed by ADP-L-glycero-D-manno-heptose 6-epimerase: CVE23_00875.

## Histidine degradation, histidine => N-formiminoglutamate => glutamate (module M00045, complete in this genome)
1) L-Histidine <=> Urocanate. L-Histidine <=> Urocanate + Ammonia (R01168, EC 4.3.1.3). Catalysed by histidine ammonia-lyase: hutH (CVE23_15395), CVE23_15455.
2) Urocanate <=> 4-Imidazolone-5-propanoate. 4-Imidazolone-5-propanoate <=> Urocanate + H2O (R02914, EC 4.2.1.49). Catalysed by urocanate hydratase: CVE23_15390.
3) 4-Imidazolone-5-propanoate <=> N-Formimino-L-glutamate. 4-Imidazolone-5-propanoate + H2O <=> N-Formimino-L-glutamate (R02288, EC 3.5.2.7). Catalysed by imidazolonepropionase: CVE23_15490.
4) N-Formimino-L-glutamate <=> N-Formyl-L-glutamate. N-Formimino-L-glutamate + H2O <=> N-Formyl-L-glutamate + Ammonia (R02286, EC 3.5.3.13). Catalysed by formimidoylglutamate deiminase: CVE23_15485.
5) N-Formyl-L-glutamate <=> L-Glutamate. N-Formyl-L-glutamate + H2O <=> Formate + L-Glutamate (R00525, EC 3.5.1.68). Catalysed by N-formylglutamate deformylase: hutG (CVE23_15495).

## NAD biosynthesis, aspartate => quinolinate => NAD (module M00115, complete in this genome)
1) L-Aspartate <=> Iminoaspartate. L-Aspartate + Oxygen <=> Iminoaspartate + Hydrogen peroxide (R00481, EC 1.4.3.16). Catalysed by L-aspartate oxidase: CVE23_16600.
2) Iminoaspartate <=> Quinolinate. Quinolinate + 2 H2O + Orthophosphate <=> Iminoaspartate + Glycerone phosphate (R04292, EC 2.5.1.72). Catalysed by quinolinate synthase: CVE23_06970.
3) Quinolinate <=> Nicotinate D-ribonucleotide. Nicotinate D-ribonucleotide + Diphosphate + CO2 <=> Quinolinate + 5-Phospho-alpha-D-ribose 1-diphosphate (R03348, EC 2.4.2.19). Catalysed by nicotinate-nucleotide pyrophosphorylase (carboxylating): CVE23_18770.
4) Nicotinate D-ribonucleotide <=> Deamino-NAD+. ATP + Nicotinate D-ribonucleotide <=> Diphosphate + Deamino-NAD+ (R03005, EC 2.7.7.1, 2.7.7.18). Catalysed by nicotinate-nucleotide adenylyltransferase: CVE23_06575; HTH-type transcriptional regulator, transcriptional repressor of NAD biosynthesis genes: CVE23_02535.
5) Deamino-NAD+ <=> NAD+. ATP + Deamino-NAD+ + Ammonia <=> AMP + Diphosphate + NAD+ (R00189, EC 6.3.1.5). Catalysed by NAD+ synthase: nadE (CVE23_11975).

## Pantothenate biosynthesis, valine/L-aspartate => pantothenate (module M00119, complete in this genome)
1) L-Valine <=> 3-Methyl-2-oxobutanoic acid. Reaction R01214 (CVE23_12365, CVE23_21115), as in step 5 of module M00019.
2) 3-Methyl-2-oxobutanoic acid <=> 2-Dehydropantoate. 5,10-Methylenetetrahydrofolate + 3-Methyl-2-oxobutanoic acid + H2O <=> Tetrahydrofolate + 2-Dehydropantoate (R01226, EC 2.1.2.11). Catalysed by 3-methyl-2-oxobutanoate hydroxymethyltransferase: panB (CVE23_16805).
3) 2-Dehydropantoate <=> (R)-Pantoate. (R)-Pantoate + NADP+ <=> 2-Dehydropantoate + NADPH + H+ (R02472, EC 1.1.1.169). Catalysed by 2-dehydropantoate 2-reductase: CVE23_05920.
4) New starting compound: L-Aspartate <=> beta-Alanine. L-Aspartate <=> beta-Alanine + CO2 (R00489, EC 4.1.1.11). Catalysed by aspartate 1-decarboxylase: panD (CVE23_16815).
5) (R)-Pantoate + beta-Alanine <=> Pantothenate. ATP + (R)-Pantoate + beta-Alanine <=> AMP + Diphosphate + Pantothenate (R02473, EC 6.3.2.1). Catalysed by pantoate--beta-alanine ligase: CVE23_16810.

## Coenzyme A biosynthesis, pantothenate => CoA (module M00120, complete in this genome)
1) Pantothenate <=> D-4'-Phosphopantothenate. ATP + Pantothenate <=> ADP + D-4'-Phosphopantothenate (R03018, EC 2.7.1.33). Catalysed by type I pantothenate kinase: CVE23_01115.
2) D-4'-Phosphopantothenate <=> (R)-4'-Phosphopantothenoyl-L-cysteine. CTP + D-4'-Phosphopantothenate + L-Cysteine <=> CMP + Diphosphate + (R)-4'-Phosphopantothenoyl-L-cysteine (R04231, EC 6.3.2.5). Catalysed by phosphopantothenoylcysteine decarboxylase / phosphopantothenate---cysteine ligase: coaBC (CVE23_00795).
3) (R)-4'-Phosphopantothenoyl-L-cysteine <=> Pantetheine 4'-phosphate. (R)-4'-Phosphopantothenoyl-L-cysteine <=> Pantetheine 4'-phosphate + CO2 (R03269, EC 4.1.1.36). Catalysed by phosphopantothenoylcysteine decarboxylase / phosphopantothenate---cysteine ligase: coaBC.
4) Pantetheine 4'-phosphate <=> Dephospho-CoA. ATP + Pantetheine 4'-phosphate <=> Diphosphate + Dephospho-CoA (R03035, EC 2.7.7.3). Catalysed by pantetheine-phosphate adenylyltransferase: CVE23_00820.
5) Dephospho-CoA <=> CoA. ATP + Dephospho-CoA <=> ADP + CoA (R00130, EC 2.7.1.24). Catalysed by dephospho-CoA kinase: CVE23_18795.

## Biotin biosynthesis, pimeloyl-ACP/CoA => biotin (module M00123, complete in this genome)
1) Pimeloyl-[acyl-carrier protein] <=> 8-Amino-7-oxononanoate. Pimeloyl-[acyl-carrier protein] + L-Alanine <=> 8-Amino-7-oxononanoate + Acyl-carrier protein + CO2 (R10124, EC 2.3.1.47). Catalysed by 8-amino-7-oxononanoate synthase: bioF (CVE23_08980).
2) New starting compound: Pimeloyl-CoA <=> 8-Amino-7-oxononanoate. Pimeloyl-CoA + L-Alanine <=> 8-Amino-7-oxononanoate + CoA + CO2 (R03210, EC 2.3.1.47). Catalysed by 8-amino-7-oxononanoate synthase: bioF.
3) 8-Amino-7-oxononanoate <=> 7,8-Diaminononanoate. S-Adenosyl-L-methionine + 8-Amino-7-oxononanoate <=> S-Adenosyl-4-methylthio-2-oxobutanoate + 7,8-Diaminononanoate (R03231, EC 2.6.1.62). Catalysed by adenosylmethionine---8-amino-7-oxononanoate aminotransferase: CVE23_08970.
4) 7,8-Diaminononanoate <=> Dethiobiotin. ATP + 7,8-Diaminononanoate + CO2 <=> ADP + Orthophosphate + Dethiobiotin (R03182, EC 6.3.3.3). Catalysed by dethiobiotin synthetase: bioD (CVE23_08990), CVE23_11215.
5) Dethiobiotin <=> Biotin. Dethiobiotin + Sulfur donor + 2 S-Adenosyl-L-methionine + 2 e- + 2 H+ <=> Biotin + 2 L-Methionine + 2 5'-Deoxyadenosine (R01078, EC 2.8.1.6). Catalysed by biotin synthase: CVE23_08975.

## Galacturonate degradation, bacteria, galacturonate => pyruvate + glyceraldehyde-3P (module M00631, complete in this genome)
1) D-Galacturonate <=> D-Tagaturonate (R01983, EC 5.3.1.12). Catalysed by glucuronate isomerase: CVE23_03355.
2) D-Tagaturonate <=> D-Altronate. D-Altronate + NAD+ <=> D-Tagaturonate + NADH + H+ (R02555, EC 1.1.1.58). Catalysed by tagaturonate reductase: CVE23_03360.
3) D-Altronate <=> 2-Dehydro-3-deoxy-D-gluconate. D-Altronate <=> 2-Dehydro-3-deoxy-D-gluconate + H2O (R01540, EC 4.2.1.7). Catalysed by altronate hydrolase: CVE23_03365.
4) 2-Dehydro-3-deoxy-D-gluconate <=> 2-Dehydro-3-deoxy-6-phospho-D-gluconate. Reaction R01541 (CVE23_21640), as in step 4 of module M00061.
5) 2-Dehydro-3-deoxy-6-phospho-D-gluconate <=> Pyruvate + D-Glyceraldehyde 3-phosphate. Reaction R05605 (CVE23_10675), as in step 5 of module M00061.

## Glycogen biosynthesis, glucose-1P => glycogen/starch (module M00854, complete in this genome)
1) D-Glucose 1-phosphate <=> UDP-glucose. UTP + D-Glucose 1-phosphate <=> Diphosphate + UDP-glucose (R00289, EC 2.7.7.9). Catalysed by UTP--glucose-1-phosphate uridylyltransferase: CVE23_07225, galU (CVE23_10890).
2) UDP-glucose <=> Amylose. UDP-glucose + Amylose <=> UDP + Amylose (R00292, EC 2.4.1.11). Catalysed by glycogen synthase: CVE23_07140, CVE23_07145, CVE23_07150.
3) From the substrate of step 1: D-Glucose 1-phosphate <=> ADP-glucose. ATP + D-Glucose 1-phosphate <=> Diphosphate + ADP-glucose (R00948, EC 2.7.7.27). Catalysed by glucose-1-phosphate adenylyltransferase: glgC (CVE23_20705).
4) ADP-glucose <=> Amylose. ADP-glucose + Amylose <=> ADP + Amylose (R02421, EC 2.4.1.21). Catalysed by starch synthase: CVE23_20700.
5) Amylose <=> Starch (R02110, EC 2.4.1.18). Catalysed by 1,4-alpha-glucan branching enzyme: CVE23_20715.

## Molybdenum cofactor biosynthesis, GTP => molybdenum cofactor (module M00880, complete in this genome)
1) GTP <=> (8S)-3',8-Cyclo-7,8-dihydroguanosine 5'-triphosphate. GTP + S-Adenosyl-L-methionine + Reduced acceptor <=> (8S)-3',8-Cyclo-7,8-dihydroguanosine 5'-triphosphate + 5'-Deoxyadenosine + L-Methionine + Acceptor (R09394, EC 4.1.99.22). Catalysed by GTP 3',8-cyclase: CVE23_09025.
2) (8S)-3',8-Cyclo-7,8-dihydroguanosine 5'-triphosphate <=> Precursor Z. (8S)-3',8-Cyclo-7,8-dihydroguanosine 5'-triphosphate + H2O <=> Precursor Z + Diphosphate (R11372, EC 4.6.1.17). Catalysed by cyclic pyranopterin monophosphate synthase: moaC (CVE23_09035).
3) Precursor Z <=> Molybdopterin. Precursor Z + 2 Thiocarboxy-[sulfur-carrier protein] <=> Molybdopterin + 2 Sulfur-carrier protein (R09395, EC 2.8.1.12). Catalysed by molybdopterin synthase catalytic subunit: CVE23_09045.
4) Molybdopterin <=> Adenylated molybdopterin. ATP + Molybdopterin <=> Diphosphate + Adenylated molybdopterin (R09726, EC 2.7.7.75). Catalysed by molybdopterin adenylyltransferase: moaB (CVE23_09030); molybdopterin adenylyltransferase: CVE23_19235.
5) Adenylated molybdopterin <=> Molybdoenzyme molybdenum cofactor. Adenylated molybdopterin + Molybdate <=> Molybdoenzyme molybdenum cofactor + AMP + H2O (R09735, EC 2.10.1.1). Catalysed by molybdopterin molybdotransferase: CVE23_08935.

## Adenine ribonucleotide biosynthesis, IMP => ADP,ATP (module M00049, complete in this genome)
1) IMP <=> N6-(1,2-Dicarboxyethyl)-AMP. GTP + IMP + L-Aspartate <=> GDP + Orthophosphate + N6-(1,2-Dicarboxyethyl)-AMP (R01135, EC 6.3.4.4). Catalysed by adenylosuccinate synthase: CVE23_19440.
2) N6-(1,2-Dicarboxyethyl)-AMP <=> AMP. N6-(1,2-Dicarboxyethyl)-AMP <=> Fumarate + AMP (R01083, EC 4.3.2.2). Catalysed by adenylosuccinate lyase: CVE23_12075.
3) AMP <=> ADP. ATP + AMP <=> 2 ADP (R00127, EC 2.7.4.3). Catalysed by adenylate kinase: CVE23_06175.
4) ADP <=> ATP. ATP + NDP <=> ADP + Nucleoside triphosphate (R00331, EC 2.7.4.6). Catalysed by nucleoside-diphosphate kinase: CVE23_16325.

## CMP-KDO biosynthesis, ribulose-5P => CMP-KDO (module M00063, complete in this genome)
1) D-Ribulose 5-phosphate <=> D-Arabinose 5-phosphate. D-Arabinose 5-phosphate <=> D-Ribulose 5-phosphate (R01530, EC 5.3.1.13). Catalysed by arabinose-5-phosphate isomerase: CVE23_01600.
2) D-Arabinose 5-phosphate <=> 3-Deoxy-D-manno-octulosonate 8-phosphate. 3-Deoxy-D-manno-octulosonate 8-phosphate + Orthophosphate <=> Phosphoenolpyruvate + D-Arabinose 5-phosphate + H2O (R03254, EC 2.5.1.55). Catalysed by 2-dehydro-3-deoxyphosphooctonate aldolase (KDO 8-P synthase): CVE23_11500.
3) 3-Deoxy-D-manno-octulosonate 8-phosphate <=> 3-Deoxy-D-manno-octulosonate. 3-Deoxy-D-manno-octulosonate 8-phosphate + H2O <=> 3-Deoxy-D-manno-octulosonate + Orthophosphate (R03350, EC 3.1.3.45). Catalysed by 3-deoxy-D-manno-octulosonate 8-phosphate phosphatase (KDO 8-P phosphatase): CVE23_01595.
4) 3-Deoxy-D-manno-octulosonate <=> CMP-3-deoxy-D-manno-octulosonate. CTP + 3-Deoxy-D-manno-octulosonate <=> Diphosphate + CMP-3-deoxy-D-manno-octulosonate (R03351, EC 2.7.7.38). Catalysed by 3-deoxy-manno-octulosonate cytidylyltransferase (CMP-KDO synthetase): CVE23_10255.

## Assimilatory sulfate reduction, sulfate => H2S (module M00176, complete in this genome)
1) Sulfate <=> Adenylyl sulfate. ATP + Sulfate <=> Diphosphate + Adenylyl sulfate (R00529, EC 2.7.7.4). Catalysed by sulfate adenylyltransferase subunit 1: CVE23_17670; sulfate adenylyltransferase subunit 2: CVE23_17675.
2) Adenylyl sulfate <=> 3'-Phosphoadenylyl sulfate. ATP + Adenylyl sulfate <=> ADP + 3'-Phosphoadenylyl sulfate (R00509, EC 2.7.1.25). Catalysed by adenylylsulfate kinase: cysC (CVE23_17665).
3) 3'-Phosphoadenylyl sulfate <=> Sulfite. Thioredoxin + 3'-Phosphoadenylyl sulfate <=> Thioredoxin disulfide + Sulfite + Adenosine 3',5'-bisphosphate (R02021, EC 1.8.4.8). Catalysed by phosphoadenosine phosphosulfate reductase: CVE23_17685.
4) Sulfite <=> Hydrogen sulfide. Hydrogen sulfide + 3 NADP+ + 3 H2O <=> Sulfite + 3 NADPH + 3 H+ (R00858, EC 1.8.1.2). Catalysed by sulfite reductase (NADPH) flavoprotein alpha-component: cysJ (CVE23_17695); sulfite reductase (NADPH) hemoprotein beta-component: CVE23_14445, CVE23_17690.

## Glycine cleavage system (module M00621, complete in this genome)
1) Glycine + Lipoylprotein <=> [Protein]-S8-aminomethyldihydrolipoyllysine + CO2 (R03425, EC 1.4.4.2). Catalysed by glycine cleavage system P protein (glycine dehydrogenase): CVE23_03785.
2) [Protein]-S8-aminomethyldihydrolipoyllysine + Tetrahydrofolate <=> Dihydrolipoylprotein + 5,10-Methylenetetrahydrofolate + Ammonia (R04125, EC 2.1.2.10). Catalysed by glycine cleavage system T protein (aminomethyltransferase): gcvT (CVE23_03775).
3) Dihydrolipoylprotein <=> Lipoylprotein. Dihydrolipoylprotein + NAD+ <=> Lipoylprotein + NADH + H+ (R03815, EC 1.8.1.4). Catalysed by dihydrolipoyl dehydrogenase: lpdA.
4) From the substrate of step 2: Glycine + Tetrahydrofolate <=> Ammonia + 5,10-Methylenetetrahydrofolate. Glycine + Tetrahydrofolate + NAD+ <=> 5,10-Methylenetetrahydrofolate + Ammonia + CO2 + NADH + H+ (R01221, EC 1.4.1.27). Catalysed by glycine cleavage system P protein (glycine dehydrogenase): CVE23_03785; dihydrolipoyl dehydrogenase: lpdA; glycine cleavage system T protein (aminomethyltransferase): gcvT; glycine cleavage system H protein: gcvH (CVE23_03780).

## Galactose degradation, Leloir pathway, galactose => alpha-D-glucose-1P (module M00632, complete in this genome)
1) D-Galactose <=> alpha-D-Galactose (R10619, EC 5.1.3.3). Catalysed by aldose 1-epimerase: galM (CVE23_07020).
2) alpha-D-Galactose <=> alpha-D-Galactose 1-phosphate. ATP + alpha-D-Galactose <=> ADP + alpha-D-Galactose 1-phosphate (R01092, EC 2.7.1.6). Catalysed by galactokinase: CVE23_07025.
3) alpha-D-Galactose 1-phosphate + UDP-glucose <=> UDP-alpha-D-galactose + D-Glucose 1-phosphate. UDP-glucose + alpha-D-Galactose 1-phosphate <=> D-Glucose 1-phosphate + UDP-alpha-D-galactose (R00955, EC 2.7.7.12). Catalysed by UDPglucose--hexose-1-phosphate uridylyltransferase: CVE23_07030.
4) UDP-alpha-D-galactose <=> UDP-glucose. UDP-glucose <=> UDP-alpha-D-galactose (R00291, EC 5.1.3.2). Catalysed by UDP-glucose 4-epimerase: galE (CVE23_07035).

## Leucine biosynthesis, 2-oxoisovalerate => 2-oxoisocaproate (module M00432, complete in this genome)
1) 3-Methyl-2-oxobutanoic acid + Acetyl-CoA <=> alpha-Isopropylmalate. alpha-Isopropylmalate + CoA <=> Acetyl-CoA + 3-Methyl-2-oxobutanoic acid + H2O (R01213, EC 2.3.3.13). Catalysed by 2-isopropylmalate synthase: CVE23_18930.
2) alpha-Isopropylmalate => (2R,3S)-3-Isopropylmalate. alpha-Isopropylmalate <=> 2-Isopropylmaleate + H2O (R03968, EC 4.2.1.33). Catalysed by 3-isopropylmalate/(R)-2-methylmalate dehydratase large subunit: leuC (CVE23_18940); 3-isopropylmalate/(R)-2-methylmalate dehydratase small subunit: leuD (CVE23_18945). Then: (2R,3S)-3-Isopropylmalate <=> 2-Isopropylmaleate + H2O (R04001, EC 4.2.1.33). Catalysed by 3-isopropylmalate/(R)-2-methylmalate dehydratase large subunit: leuC; 3-isopropylmalate/(R)-2-methylmalate dehydratase small subunit: leuD.
3) (2R,3S)-3-Isopropylmalate <=> 4-Methyl-2-oxopentanoate. (2R,3S)-3-Isopropylmalate + NAD+ <=> (2S)-2-Isopropyl-3-oxosuccinate + NADH + H+ (R04426, EC 1.1.1.85). Catalysed by 3-isopropylmalate dehydrogenase: leuB (CVE23_18935). Then: 4-Methyl-2-oxopentanoate + CO2 <=> (2S)-2-Isopropyl-3-oxosuccinate (R01652). Non-enzymatic.

## Fatty acid biosynthesis, initiation (module M00082, complete in this genome)
1) Acetyl-CoA <=> Malonyl-CoA. ATP + Acetyl-CoA + HCO3- <=> ADP + Orthophosphate + Malonyl-CoA (R00742, EC 6.4.1.2). Catalysed by acetyl-CoA carboxylase, biotin carboxylase subunit: accC (CVE23_01440), CVE23_09350; acetyl-CoA carboxylase carboxyl transferase subunit alpha: CVE23_05460; acetyl-CoA carboxylase carboxyl transferase subunit beta: CVE23_14880; acetyl-CoA carboxylase biotin carboxyl carrier protein: CVE23_01445, CVE23_09345.
2) Malonyl-CoA <=> Malonyl-[acyl-carrier protein]. Malonyl-CoA + Acyl-carrier protein <=> CoA + Malonyl-[acyl-carrier protein] (R01626, EC 2.3.1.39). Catalysed by [acyl-carrier-protein] S-malonyltransferase: fabD (CVE23_13870).
3) From the substrate of step 1: Acetyl-CoA <=> Acetyl-[acyl-carrier protein]. Reaction R01624. No gene is listed for this step.
4) Acetyl-[acyl-carrier protein] + Malonyl-[acyl-carrier protein] <=> Acetoacetyl-[acp]. Reaction R04355 (CVE23_14915, fabF), as in step 1 of module M00083.
* Alternative to steps 3-4: Acetyl-CoA + Malonyl-[acyl-carrier protein] <=> Acetoacetyl-[acp]. Acetyl-CoA + Malonyl-[acyl-carrier protein] <=> Acetoacetyl-[acp] + CoA + CO2 (R10707, EC 2.3.1.180). Catalysed by 3-oxoacyl-[acyl-carrier-protein] synthase III: CVE23_00530, CVE23_00545, CVE23_09670, CVE23_13875.

## Pyruvate oxidation, pyruvate => acetyl-CoA (module M00307, complete in this genome)
1) Pyruvate + Thiamin diphosphate => 2-(alpha-Hydroxyethyl)thiamine diphosphate. Pyruvate + Thiamin diphosphate <=> 2-(alpha-Hydroxyethyl)thiamine diphosphate + CO2 (R00014, EC 1.2.4.1, 2.2.1.6). Catalysed by pyruvate dehydrogenase E1 component: aceE (CVE23_18740); acetolactate synthase I/II/III large subunit: CVE23_03765, CVE23_18920, ilvB, CVE23_21125; acetolactate synthase I/III small subunit: CVE23_18915, CVE23_19005; acetolactate synthase II small subunit: CVE23_21120.
2) 2-(alpha-Hydroxyethyl)thiamine diphosphate + Enzyme N6-(lipoyl)lysine <=> [Dihydrolipoyllysine-residue acetyltransferase] S-acetyldihydrolipoyllysine + Thiamin diphosphate (R03270, EC 1.2.4.1). Catalysed by pyruvate dehydrogenase E1 component: aceE.
3) [Dihydrolipoyllysine-residue acetyltransferase] S-acetyldihydrolipoyllysine => Acetyl-CoA + Enzyme N6-(dihydrolipoyl)lysine. Acetyl-CoA + Enzyme N6-(dihydrolipoyl)lysine <=> CoA + [Dihydrolipoyllysine-residue acetyltransferase] S-acetyldihydrolipoyllysine (R02569, EC 2.3.1.12). Catalysed by pyruvate dehydrogenase E2 component (dihydrolipoyllysine-residue acetyltransferase): aceF (CVE23_18735).
* Alternative to steps 1-3: Pyruvate <=> Acetyl-CoA. Pyruvate + CoA + NAD+ <=> Acetyl-CoA + CO2 + NADH + H+ (R00209, EC 1.2.1.104). Catalysed by pyruvate dehydrogenase E1 component: aceE; dihydrolipoyl dehydrogenase: lpdA; pyruvate dehydrogenase E2 component (dihydrolipoyllysine-residue acetyltransferase): aceF. Alternatively: 2 Reduced ferredoxin + Acetyl-CoA + CO2 + 2 H+ <=> 2 Oxidized ferredoxin + Pyruvate + CoA (R01196, EC 1.2.7.1). Catalysed by pyruvate-ferredoxin/flavodoxin oxidoreductase: nifJ (CVE23_04120), nifJ (CVE23_09225), nifJ (CVE23_19800). Alternatively: Pyruvate + CoA + Oxidized flavodoxin <=> Acetyl-CoA + CO2 + Reduced flavodoxin (R10866, EC 1.2.8.1). Catalysed by pyruvate-ferredoxin/flavodoxin oxidoreductase: nifJ.
4) Enzyme N6-(dihydrolipoyl)lysine <=> Enzyme N6-(lipoyl)lysine. Reaction R07618 (lpdA), as in step 6 of module M00009.

## dTDP-L-Rha biosynthesis, Glc-1P => dTDP-L-Rha (module M00793, complete in this genome)
1) D-Glucose 1-phosphate <=> dTDP-glucose. dTTP + D-Glucose 1-phosphate <=> Diphosphate + dTDP-glucose (R02328, EC 2.7.7.24). Catalysed by glucose-1-phosphate thymidylyltransferase: rfbA (CVE23_07175).
2) dTDP-glucose <=> dTDP-4-oxo-6-deoxy-D-glucose. dTDP-glucose <=> dTDP-4-oxo-6-deoxy-D-glucose + H2O (R06513, EC 4.2.1.46). Catalysed by dTDP-glucose 4,6-dehydratase: CVE23_07170.
3) dTDP-4-oxo-6-deoxy-D-glucose <=> dTDP-4-dehydro-beta-L-rhamnose (R06514, EC 5.1.3.13). Catalysed by dTDP-4-dehydrorhamnose 3,5-epimerase: rfbC (CVE23_07180).
4) dTDP-4-dehydro-beta-L-rhamnose <=> dTDP-L-rhamnose. dTDP-L-rhamnose + NADP+ <=> dTDP-4-dehydro-beta-L-rhamnose + NADPH + H+ (R02777, EC 1.1.1.133). Catalysed by dTDP-4-dehydrorhamnose reductase: rfbD (CVE23_07185).

## Lipoic acid biosynthesis, plants and bacteria, octanoyl-ACP => dihydrolipoyl-E2/H (module M00881, complete in this genome)
1) Octanoyl-[acp] <=> [Lipoyl-carrier protein E2]-N6-octanoyl-L-lysine. Octanoyl-[acp] + Lipoyl-carrier protein E2 <=> [Lipoyl-carrier protein E2]-N6-octanoyl-L-lysine + Acyl-carrier protein (R12427, EC 2.3.1.181). Catalysed by lipoyl(octanoyl) transferase: CVE23_06535.
2) [Lipoyl-carrier protein E2]-N6-octanoyl-L-lysine <=> Enzyme N6-(dihydrolipoyl)lysine. [Lipoyl-carrier protein E2]-N6-octanoyl-L-lysine + [Fe-S] cluster scaffold protein carrying a [4Fe-4S]2+ cluster + 2 S-Adenosyl-L-methionine + 2 Reduced [2Fe-2S] ferredoxin + 8 H+ <=> Enzyme N6-(dihydrolipoyl)lysine + [Fe-S] cluster scaffold protein + 2 Hydrogen sulfide + 4 Fe2+ + 2 L-Methionine + 2 5'-Deoxyadenosine + 2 Oxidized [2Fe-2S] ferredoxin (R12423, EC 2.8.1.8). Catalysed by lipoyl synthase: lipA (CVE23_06530).
3) From the substrate of step 1: Octanoyl-[acp] <=> [Glycine cleavage system H]-N6-octanoyl-L-lysine. Octanoyl-[acp] + Glycine cleavage system H <=> [Glycine cleavage system H]-N6-octanoyl-L-lysine + Acyl-carrier protein (R12428, EC 2.3.1.181). Catalysed by lipoyl(octanoyl) transferase: CVE23_06535.
4) [Glycine cleavage system H]-N6-octanoyl-L-lysine <=> Dihydrolipoylprotein. [Glycine cleavage system H]-N6-octanoyl-L-lysine + [Fe-S] cluster scaffold protein carrying a [4Fe-4S]2+ cluster + 2 S-Adenosyl-L-methionine + 2 Reduced [2Fe-2S] ferredoxin + 8 H+ <=> Dihydrolipoylprotein + [Fe-S] cluster scaffold protein + 2 Hydrogen sulfide + 4 Fe2+ + 2 L-Methionine + 2 5'-Deoxyadenosine + 2 Oxidized [2Fe-2S] ferredoxin (R12424, EC 2.8.1.8). Catalysed by lipoyl synthase: lipA.

## Thiamine salvage pathway, HMP/HET => TMP (module M00899, complete in this genome)
1) 5-(2-Hydroxyethyl)-4-methylthiazole <=> 4-Methyl-5-(2-phosphooxyethyl)thiazole. ATP + 5-(2-Hydroxyethyl)-4-methylthiazole <=> ADP + 4-Methyl-5-(2-phosphooxyethyl)thiazole (R04448, EC 2.7.1.50). Catalysed by hydroxyethylthiazole kinase: CVE23_16105.
2) New starting compound: 4-Amino-5-hydroxymethyl-2-methylpyrimidine <=> 4-Amino-2-methyl-5-(phosphooxymethyl)pyrimidine. ATP + 4-Amino-5-hydroxymethyl-2-methylpyrimidine <=> ADP + 4-Amino-2-methyl-5-(phosphooxymethyl)pyrimidine (R03471, EC 2.7.1.49). Catalysed by hydroxymethylpyrimidine/phosphomethylpyrimidine kinase: thiD.
3) 4-Amino-2-methyl-5-(phosphooxymethyl)pyrimidine <=> 4-Amino-5-hydroxymethyl-2-methylpyrimidine diphosphate. Reaction R04509 (thiD), as in step 7 of module M00127.
4) 4-Amino-5-hydroxymethyl-2-methylpyrimidine diphosphate + 4-Methyl-5-(2-phosphooxyethyl)thiazole <=> Thiamin monophosphate. 4-Amino-5-hydroxymethyl-2-methylpyrimidine diphosphate + 4-Methyl-5-(2-phosphooxyethyl)thiazole <=> Diphosphate + Thiamin monophosphate (R03223, EC 2.5.1.3). Catalysed by thiamine-phosphate pyrophosphorylase: CVE23_01265.

## dTDP-D-Fuc4NAc biosynthesis, Glc-1P => dTDP-D-Fuc4NAc (module M01025, complete in this genome)
1) D-Glucose 1-phosphate <=> dTDP-glucose. Reaction R02328 (rfbA), as in step 1 of module M00793.
2) dTDP-glucose <=> dTDP-4-oxo-6-deoxy-D-glucose. Reaction R06513 (CVE23_07170), as in step 2 of module M00793.
3) dTDP-4-oxo-6-deoxy-D-glucose <=> dTDP-4-amino-4,6-dideoxy-D-galactose. dTDP-4-amino-4,6-dideoxy-D-galactose + 2-Oxoglutarate <=> dTDP-4-oxo-6-deoxy-D-glucose + L-Glutamate (R04438, EC 2.6.1.59). Catalysed by dTDP-4-amino-4,6-dideoxygalactose transaminase: CVE23_20995.
4) dTDP-4-amino-4,6-dideoxy-D-galactose <=> dTDP-4-acetamido-4,6-dideoxy-alpha-D-galactose. Acetyl-CoA + dTDP-4-amino-4,6-dideoxy-D-galactose <=> CoA + dTDP-4-acetamido-4,6-dideoxy-alpha-D-galactose (R10142, EC 2.3.1.210). Catalysed by dTDP-4-amino-4,6-dideoxy-D-galactose acyltransferase: CVE23_21000.

## Serine biosynthesis, glycerate-3P => serine (module M00020, complete in this genome)
1) 3-Phospho-D-glycerate <=> 3-Phosphonooxypyruvate. 3-Phospho-D-glycerate + NAD+ <=> 3-Phosphonooxypyruvate + NADH + H+ (R01513, EC 1.1.1.95). Catalysed by D-3-phosphoglycerate dehydrogenase / 2-oxoglutarate reductase: CVE23_05280, CVE23_19330.
2) 3-Phosphonooxypyruvate <=> O-Phospho-L-serine. O-Phospho-L-serine + 2-Oxoglutarate <=> 3-Phosphonooxypyruvate + L-Glutamate (R04173, EC 2.6.1.52). Catalysed by phosphoserine aminotransferase: CVE23_00110, CVE23_10065.
3) O-Phospho-L-serine <=> L-Serine. O-Phospho-L-serine + H2O <=> L-Serine + Orthophosphate (R00582, EC 3.1.3.3). Catalysed by phosphoserine phosphatase: serB (CVE23_02545).

## Phenylalanine biosynthesis, chorismate => phenylpyruvate => phenylalanine (module M00024, complete in this genome)
1) Chorismate <=> Prephenate (R01715, EC 5.4.99.5). Catalysed by chorismate mutase: CVE23_02390; chorismate mutase / prephenate dehydratase: pheA (CVE23_16980); chorismate mutase / prephenate dehydrogenase: tyrA (CVE23_16985).
2) Prephenate <=> Phenylpyruvate. Prephenate <=> Phenylpyruvate + H2O + CO2 (R01373, EC 4.2.1.51, 4.2.1.91). Catalysed by cyclohexadienyl dehydratase: CVE23_18260; chorismate mutase / prephenate dehydratase: pheA.
3) Phenylpyruvate <=> L-Phenylalanine. L-Phenylalanine + 2-Oxoglutarate <=> Phenylpyruvate + L-Glutamate (R00694, EC 2.6.1.1, 2.6.1.57, 2.6.1.9). Catalysed by aspartate aminotransferase: CVE23_08015; aspartate aminotransferase: CVE23_13655; histidinol-phosphate aminotransferase: CVE23_10125; aromatic-amino-acid transaminase: CVE23_18280.

## Tyrosine biosynthesis, chorismate => HPP => tyrosine (module M00025, complete in this genome)
1) Chorismate <=> Prephenate. Reaction R01715 (CVE23_02390, pheA, tyrA), as in step 1 of module M00024.
2) Prephenate <=> 3-(4-Hydroxyphenyl)pyruvate. Prephenate + NAD+ <=> 3-(4-Hydroxyphenyl)pyruvate + CO2 + NADH + H+ (R01728, EC 1.3.1.12). Catalysed by chorismate mutase / prephenate dehydrogenase: tyrA.
3) 3-(4-Hydroxyphenyl)pyruvate <=> L-Tyrosine. L-Tyrosine + 2-Oxoglutarate <=> 3-(4-Hydroxyphenyl)pyruvate + L-Glutamate (R00734, EC 2.6.1.1, 2.6.1.57, 2.6.1.9). Catalysed by aspartate aminotransferase: CVE23_08015; aspartate aminotransferase: CVE23_13655; histidinol-phosphate aminotransferase: CVE23_10125; aromatic-amino-acid transaminase: CVE23_18280.

## Proline biosynthesis, glutamate => proline (module M00015, complete in this genome)
1) L-Glutamate <=> L-Glutamyl 5-phosphate. ATP + L-Glutamate <=> ADP + L-Glutamyl 5-phosphate (R00239, EC 2.7.2.11). Catalysed by glutamate 5-kinase: CVE23_17285.
2) L-Glutamyl 5-phosphate <=> L-Glutamate 5-semialdehyde. L-Glutamate 5-semialdehyde + Orthophosphate + NADP+ <=> L-Glutamyl 5-phosphate + NADPH + H+ (R03313, EC 1.2.1.41). Catalysed by glutamate-5-semialdehyde dehydrogenase: proA (CVE23_17280).
3) L-Glutamate 5-semialdehyde <=> (S)-1-Pyrroline-5-carboxylate. L-Glutamate 5-semialdehyde <=> (S)-1-Pyrroline-5-carboxylate + H2O (R03314). Non-enzymatic.
4) (S)-1-Pyrroline-5-carboxylate <=> L-Proline. L-Proline + NADP+ <=> (S)-1-Pyrroline-5-carboxylate + NADPH + H+ (R01251, EC 1.5.1.2). Catalysed by pyrroline-5-carboxylate reductase: CVE23_18055.

## Betaine biosynthesis, choline => betaine (module M00555, complete in this genome)
1) Choline <=> Betaine aldehyde. Choline + Acceptor <=> Betaine aldehyde + Reduced acceptor (R01025, EC 1.1.99.1). Catalysed by choline dehydrogenase: betA (CVE23_14010).
2) Betaine aldehyde <=> Betaine. Betaine aldehyde + NAD+ + H2O <=> Betaine + NADH + 2 H+ (R02565, EC 1.2.1.8). Catalysed by betaine-aldehyde dehydrogenase: CVE23_14015. Alternatively: Betaine aldehyde + NADP+ + H2O <=> Betaine + NADPH + 2 H+ (R02566, EC 1.2.1.8). Catalysed by betaine-aldehyde dehydrogenase: CVE23_14015.

## Assimilatory nitrate reduction, nitrate => ammonia (module M00531, complete in this genome)
1) Nitrate <=> Nitrite. Nitrite + Acceptor + H2O <=> Nitrate + Reduced acceptor (R00798, EC 1.7.99.-). Catalysed by nitrate reductase / nitrite oxidoreductase, alpha subunit: CVE23_12550; nitrate reductase / nitrite oxidoreductase, beta subunit: narH (CVE23_12545); assimilatory nitrate reductase catalytic subunit: CVE23_14510; nitrate reductase gamma subunit: narI (CVE23_12535).
2) Nitrite <=> Ammonia. Ammonia + 3 NAD+ + 2 H2O <=> Nitrite + 3 NADH + 3 H+ (R00787, EC 1.7.1.4). Catalysed by nitrite reductase [NAD(P)H]: nirD (CVE23_14515). Alternatively: Ammonia + 3 NADP+ + 2 H2O <=> Nitrite + 3 NADPH + 3 H+ (R00789, EC 1.7.1.4). Catalysed by nitrite reductase [NAD(P)H]: nirD.
